S76_minglc_871_04-11-2021 (andreas-wagner-uzh/community-assembly-2022): Ascorbate and aldarate metabolism
Organism: an organism or community that the file does not name
4 reactions.
The model file names no subsystems; reactions are grouped by the subsystem or pathway that their identifiers have in BiGG, VMH, KEGG or MetaCyc, so a group may be only a fragment of its pathway.

1. L-Arabinono-1,4-lactone lactonohydrolase (R02526)
   H2O + L-Arabinono-1,4-lactone <=> L-Arabinonate  (cytosol)

2. L-Arabinonate hydro-lyase (R02522)
   L-Arabinonate <=> H2O + 2-Dehydro-3-deoxy-L-pentonate  (cytosol)

3. 5-Dehydro-4-deoxy-D-glucarate hydro-lyase (decarboxylating) (R02279)
   5dh4dglc <=> H2O + CO2 + 2,5-Dioxopentanoate  (cytosol)

4. myo-Inositol:oxygen oxidoreductase (R01184)
   O2 + inost => H2O + glcur  (cytosol)